Cardiolipin Biosynthesis CL(a-15:0/i-21:0/i-21:0/a-25:0) (SMP0483738)

Organism: Homo sapiens
Category: Metabolite Pathway / Metabolic

Description
Cardiolipin (CL) is an important component of the inner mitochondrial membrane where it constitutes about 20% of the total lipid composition. It is essential for the optimal function of numerous enzymes that are involved in mitochondrial energy metabolism (Wikipedia). Cardiolipin biosynthesis occurs mainly in the mitochondria, but there also exists an alternative synthesis route for CDP-diacylglycerol that takes place in the endoplasmic reticulum. This second route may supplement this pathway. All membrane-localized enzymes are coloured dark green in the image. First, dihydroxyacetone phosphate (or glycerone phosphate) from glycolysis is used by the cytosolic enzyme glycerol-3-phosphate dehydrogenase [NAD(+)] to synthesize sn-glycerol 3-phosphate. Second, the mitochondrial outer membrane enzyme glycerol-3-phosphate acyltransferase esterifies an acyl-group to the sn-1 position of sn-glycerol 3-phosphate to form 1-acyl-sn-glycerol 3-phosphate (lysophosphatidic acid or LPA). Third, the enzyme 1-acyl-sn-glycerol-3-phosphate acyltransferase converts LPA into phosphatidic acid (PA or 1,2-diacyl-sn-glycerol 3-phosphate) by esterifying an acyl-group to the sn-2 position of the glycerol backbone. PA is then transferred to the inner mitochondrial membrane to continue cardiolipin synthesis. Fourth, magnesium-dependent phosphatidate cytidylyltransferase catalyzes the conversion of PA into CDP-diacylglycerol. Fifth, CDP-diacylglycerol--glycerol-3-phosphate 3-phosphatidyltransferase synthesizes phosphatidylglycerophosphate (PGP). Sixth, phosphatidylglycerophosphatase and protein-tyrosine phosphatase dephosphorylates PGP to form phosphatidylglycerol (PG). Last, cardiolipin synthase catalyzes the synthesis of cardiolipin by transferring a phosphatidyl group from a second CDP-diacylglycerol to PG. It requires a divalent metal cation cofactor.

Reactions among these elements
1. Dihydroxyacetone phosphate + NADH => Glycerol 3-phosphate + NAD; catalyst: Glycerol-3-phosphate dehydrogenase [NAD(+)], cytoplasmic (GPD1)

Proteins
Glycerol-3-phosphate dehydrogenase [NAD(+)], cytoplasmic (GPD1, P21695); 1-Acyl-sn-glycerol-3-phosphate acyltransferase epsilon (AGPAT5, Q9NUQ2); Phosphatidate cytidylyltransferase 2 (CDS2, O95674); CDP-diacylglycerol--glycerol-3-phosphate 3-phosphatidyltransferase, mitochondrial (PGS1, Q32NB8); Phosphatidylglycerophosphatase and protein-tyrosine phosphatase 1 (PTPMT1, Q8WUK0); Cardiolipin synthase (CRLS1, Q9UJA2); Glycerol-3-phosphate acyltransferase

Genes in the diagram
GPAM

Metabolites
Anteisopentadecanoyl-CoA; CDP-DG(a-15:0/i-21:0); CDP-DG(i-21:0/a-25:0); Coenzyme A; Cytidine monophosphate; Cytidine triphosphate; Dihydroxyacetone phosphate; Glycerol 3-phosphate; Hydrogen Ion; Isoheneicosanoyl-CoA; NAD; NADH; PG(16:0/16:0); Phosphate; Pyrophosphate; Water

References
PMID 16678169, PMID 21173190, PMID 22409430, PMID 16460752, PMID 24549054, PMID 7772607, PMID 14702039, PMID 17974005